De Novo Triacylglycerol Biosynthesis TG(22:1(13Z)/14:1(9Z)/20:4(5Z,8Z,11Z,14Z)) (SMP0023501, PW024376)

Organism: Homo sapiens
Category: Metabolic

Summary
A triglyceride (TG, triacylglycerol, TAG, or triacylglyceride) is an ester derived from glycerol and three fatty acids. Triglycerides are the main constituents of body fat in humans and other animals, as well as vegetable fat. They are also present in the blood to enable the bidirectional transference of adipose fat and blood glucose from the liver, and are a major component of human skin oils. (Wikipedia) De novo biosynthesis of triglycerides is also known as the phosphatidic acid pathway, and it is mainly associated with the liver and adipose tissue. All membrane-localized enzymes are coloured dark green in the image. First, dihydroxyacetone phosphate (or glycerone phosphate) from glycolysis is used by the cytosolic enzyme glycerol-3-phosphate dehydrogenase [NAD(+)] to synthesize sn-glycerol 3-phosphate. Second, the mitochondrial outer membrane enzyme glycerol-3-phosphate acyltransferase esterifies an acyl-group to the sn-1 position of sn-glycerol 3-phosphate to form 1-acyl-sn-glycerol 3-phosphate (lysophosphatidic acid or LPA). The next three steps are localized to the endoplasmic reticulum membrane. The enzyme 1-acyl-sn-glycerol-3-phosphate acyltransferase converts LPA into phosphatidic acid (1,2-diacyl-sn-glycerol 3-phosphate) by esterifying an acyl-group to the sn-2 position of the glycerol backbone. Next, magnesium-dependent phosphatidate phosphatase catalyzes the conversion of phosphatidic acid into diacylglycerol. Last, the enzyme diacylglycerol O-acyltransferase synthesizes triacylglycerol from diacylglycerol and a fatty acyl-CoA.

Proteins
Glycerol-3-phosphate acyltransferase 1, mitochondrial (GPAM, Q9HCL2); Glycerol-3-phosphate dehydrogenase [NAD(+)], cytoplasmic (GPD1, P21695); 1-acyl-sn-glycerol-3-phosphate acyltransferase alpha (AGPAT1, Q99943); Diacylglycerol O-acyltransferase 1 (DGAT1, O75907); Phosphatidate phosphatase LPIN1 (LPIN1, Q14693)

Metabolites
Arachidonyl-CoA; Coenzyme A; DG(22:1(13Z)/14:1(9Z)/0:0); Dihydroxyacetone phosphate; Erucoyl-CoA; Glycerol 3-phosphate; Hydrogen Ion; LPA(22:1(13Z)/0:0); Myristoleoyl-CoA; NAD; NADH; PA(22:1(13Z)/14:1(9Z)); Phosphate; TG(22:1(13Z)/14:1(9Z)/20:4(5Z,8Z,11Z,14Z)); Water

Reactions
1. NADH + Dihydroxyacetone phosphate + Hydrogen Ion => NAD + Glycerol 3-phosphate; catalyst: Glycerol-3-phosphate dehydrogenase [NAD(+)], cytoplasmic (GPD1)
2. Glycerol 3-phosphate + Erucoyl-CoA => Coenzyme A + LPA(22:1(13Z)/0:0); catalyst: Glycerol-3-phosphate acyltransferase 1, mitochondrial (GPAM)
3. LPA(22:1(13Z)/0:0) + Myristoleoyl-CoA => Coenzyme A + PA(22:1(13Z)/14:1(9Z)); catalyst: 1-acyl-sn-glycerol-3-phosphate acyltransferase alpha (AGPAT1)
4. PA(22:1(13Z)/14:1(9Z)) + Water => Phosphate + DG(22:1(13Z)/14:1(9Z)/0:0); catalyst: Phosphatidate phosphatase LPIN1 (LPIN1)
5. Arachidonyl-CoA + DG(22:1(13Z)/14:1(9Z)/0:0) => Coenzyme A + TG(22:1(13Z)/14:1(9Z)/20:4(5Z,8Z,11Z,14Z)); catalyst: Diacylglycerol O-acyltransferase 1 (DGAT1)

Linked pathways
Glycolysis via Dihydroxyacetone phosphate

References
PMID 18238778, PMID 21873652, PMID 16214399, PMID 8944226, PMID 24549054, PMID 7772607, PMID 14702039, PMID 17974005